Transport, periplasmatic in Escherichia coli BL21DE3 (part 1 of 6)
Subsystem of AGORA2 Escherichia coli BL21DE3, a genome-scale metabolic model of Escherichia coli BL21DE3, version 2.01. It holds 1163 reactions.

- 1,5-Diaminopentane [extracellular space] ⇌ 1,5-Diaminopentane [periplasm]. 1,5-Diaminopentane diffusion extracellular to periplasm, no gene assigned.
- 1,5-Diaminopentane [cytosol] + H+ [periplasm] + L-lysine [periplasm] ⇌ 1,5-Diaminopentane [periplasm] + H+ [cytosol] + L-lysine [cytosol]. Lysine/Cadaverine antiporter, periplasmatic, no gene assigned.
- H+ [periplasm] + L-lysine [periplasm] ⇌ H+ [cytosol] + L-lysine [cytosol]. L-lysine reversible transport via proton symport, periplasmatic, no gene assigned.
- H+ [periplasm] + L-lysine [cytosol] → H+ [cytosol] + L-lysine [periplasm]. L-lysine transport out via proton antiport (cytoplasm to extracellular), periplasmatic, no gene assigned.
- L-lysine [extracellular space] ⇌ L-lysine [periplasm]. L-lysine diffusion extracellular to periplasm, no gene assigned.
- 1,5-Diaminopentane [cytosol] → 1,5-Diaminopentane [periplasm]. 1,5-Diaminopentane (cadaverine) export, periplasmatic, no gene assigned.
- 1-hydroxy S-ibuprofen-glucuronide [extracellular space] ⇌ 1-hydroxy S-ibuprofen-glucuronide [periplasm]. 1-hydroxy S-ibuprofen-glucuronide diffusion extracellular to periplasm, no gene assigned.
- 1-hydroxy S-ibuprofen-glucuronide [periplasm] + H+ [periplasm] → 1-hydroxy S-ibuprofen-glucuronide [cytosol] + H+ [cytosol]. Glucuronate transport in via proton symport (in),1-hydroxy S-ibuprofen-glucuronide, periplasmatic, no gene assigned.
- 1-hydroxy S-ibuprofen [cytosol] → 1-hydroxy S-ibuprofen [periplasm]. beta-glucuronidase reaction product export,1-hydroxy S-ibuprofen, periplasmatic, no gene assigned.
- 1-hydroxy S-ibuprofen [extracellular space] ⇌ 1-hydroxy S-ibuprofen [periplasm]. 1-hydroxy S-ibuprofen diffusion extracellular to periplasm, no gene assigned.
- 1-OH-midazolam-glucuronide [extracellular space] ⇌ 1-OH-midazolam-glucuronide [periplasm]. 1-OH-midazolam-glucuronide diffusion extracellular to periplasm, no gene assigned.
- 1-OH-midazolam-glucuronide [periplasm] + H+ [periplasm] → 1-OH-midazolam-glucuronide [cytosol] + H+ [cytosol]. Glucuronate transport in via proton symport 1-OH-midazolam-glucuronide, periplasmatic, no gene assigned.
- 1-OH-midazolam [cytosol] → 1-OH-midazolam [periplasm]. beta-glucuronidase reaction product export 1-OH-midazolam, periplasmatic, no gene assigned.
- 1-OH-midazolam [extracellular space] ⇌ 1-OH-midazolam [periplasm]. 1-OH-midazolam diffusion extracellular to periplasm, no gene assigned.
- 2-Dehydro-3-deoxy-D-gluconate [extracellular space] ⇌ 2-Dehydro-3-deoxy-D-gluconate [periplasm]. 2-Dehydro-3-deoxy-D-gluconate diffusion extracellular to periplasm, no gene assigned.
- 2-Dehydro-3-deoxy-D-gluconate [periplasm] + H+ [periplasm] ⇌ 2-Dehydro-3-deoxy-D-gluconate [cytosol] + H+ [cytosol]. 2-dehydro-3-deoxy-D-gluconate transport via proton symport, reversible, periplasmatic, no gene assigned.
- 2-Demethylmenaquinone 8 [extracellular space] ⇌ 2-Demethylmenaquinone 8 [periplasm]. 2-Demethylmenaquinone 8 diffusion extracellular to periplasm, no gene assigned.
- 2-Demethylmenaquinone 8 [periplasm] + ATP [cytosol] + H2O [cytosol] → 2-Demethylmenaquinone 8 [cytosol] + ADP [cytosol] + H+ [cytosol] + phosphate [cytosol]. 2-Demethylmenaquinone 8 uptake via ABC transporter, periplasmatic, no gene assigned.
- 2-hydroxy-atorvastatin-acyl-glucuronide [extracellular space] ⇌ 2-hydroxy-atorvastatin-acyl-glucuronide [periplasm]. 2-hydroxy-atorvastatin-acyl-glucuronide diffusion extracellular to periplasm, no gene assigned.
- 2-hydroxy-atorvastatin-acyl-glucuronide [periplasm] + H+ [periplasm] → 2-hydroxy-atorvastatin-acyl-glucuronide [cytosol] + H+ [cytosol]. Glucuronate transport in via proton symport 2-hydroxy-atorvastatin-acyl-glucuronide, periplasmatic, no gene assigned.
- 2-hydroxy-atorvastatin-acid / ortho-hydroxy-atorvastatin acid [cytosol] → 2-hydroxy-atorvastatin-acid / ortho-hydroxy-atorvastatin acid [periplasm]. beta-glucuronidase reaction product export 2-hydroxy-atorvastatin-acid / ortho-hydroxy-atorvastatin acid, periplasmatic, no gene assigned.
- 2-hydroxy-atorvastatin-acid / ortho-hydroxy-atorvastatin acid [extracellular space] ⇌ 2-hydroxy-atorvastatin-acid / ortho-hydroxy-atorvastatin acid [periplasm]. 2-hydroxy-atorvastatin-acid / ortho-hydroxy-atorvastatin acid diffusion extracellular to periplasm, no gene assigned.
- 2-hydroxy-atorvastatin-lactone-glucuronide [extracellular space] ⇌ 2-hydroxy-atorvastatin-lactone-glucuronide [periplasm]. 2-hydroxy-atorvastatin-lactone-glucuronide diffusion extracellular to periplasm, no gene assigned.
- 2-hydroxy-atorvastatin-lactone-glucuronide [periplasm] + H+ [periplasm] → 2-hydroxy-atorvastatin-lactone-glucuronide [cytosol] + H+ [cytosol]. Glucuronate transport in via proton symport 2-hydroxy-atorvastatin-lactone-glucuronide, periplasmatic, no gene assigned.
- 2-hydroxy-atorvastatin-lactone / ortho-hydroxy-atorvastatin lactone [cytosol] → 2-hydroxy-atorvastatin-lactone / ortho-hydroxy-atorvastatin lactone [periplasm]. beta-glucuronidase reaction product export 2-hydroxy-atorvastatin-lactone / ortho-hydroxy-atorvastatin lactone, periplasmatic, no gene assigned.
- 2-hydroxy-atorvastatin-lactone / ortho-hydroxy-atorvastatin lactone [extracellular space] ⇌ 2-hydroxy-atorvastatin-lactone / ortho-hydroxy-atorvastatin lactone [periplasm]. 2-hydroxy-atorvastatin-lactone / ortho-hydroxy-atorvastatin lactone diffusion extracellular to periplasm, no gene assigned.
- 2-hydroxy S-ibuprofen-glucuronide [extracellular space] ⇌ 2-hydroxy S-ibuprofen-glucuronide [periplasm]. 2-hydroxy S-ibuprofen-glucuronide diffusion extracellular to periplasm, no gene assigned.
- 2-hydroxy S-ibuprofen-glucuronide [periplasm] + H+ [periplasm] → 2-hydroxy S-ibuprofen-glucuronide [cytosol] + H+ [cytosol]. Glucuronate transport in via proton symport (in),2-hydroxy S-ibuprofen-glucuronide, periplasmatic, no gene assigned.
- 2-hydroxy-S-ibuprofen [cytosol] → 2-hydroxy-S-ibuprofen [periplasm]. beta-glucuronidase reaction product export,2-hydroxy-S-ibuprofen, periplasmatic, no gene assigned.
- 2-hydroxy-S-ibuprofen [extracellular space] ⇌ 2-hydroxy-S-ibuprofen [periplasm]. 2-hydroxy-S-ibuprofen diffusion extracellular to periplasm, no gene assigned.
- 2-Hydroxyphenylacetate [extracellular space] ⇌ 2-Hydroxyphenylacetate [periplasm]. 2-Hydroxyphenylacetate diffusion extracellular to periplasm, no gene assigned.
- 2-Hydroxyphenylacetate [periplasm] + H+ [periplasm] ⇌ 2-Hydroxyphenylacetate [cytosol] + H+ [cytosol]. 2-Hydroxyphenylacetate transport in via proton symport reversible, periplasmatic, no gene assigned.
- 2-Oxobutanoate [extracellular space] ⇌ 2-Oxobutanoate [periplasm]. 2-Oxobutanoate diffusion extracellular to periplasm, no gene assigned.
- 2-Oxobutanoate [periplasm] + H+ [periplasm] ⇌ 2-Oxobutanoate [cytosol] + H+ [cytosol]. 2-Oxobutanoate transport via proton symport, reversible, periplasmatic, no gene assigned.
- 2-Hydroxy Carbamazepine Glucuronide [extracellular space] ⇌ 2-Hydroxy Carbamazepine Glucuronide [periplasm]. 2-Hydroxy Carbamazepine Glucuronide diffusion extracellular to periplasm, no gene assigned.
- 2-Hydroxy Carbamazepine Glucuronide [periplasm] + H+ [periplasm] → 2-Hydroxy Carbamazepine Glucuronide [cytosol] + H+ [cytosol]. Glucuronate transport in via proton symport 2-Hydroxy Carbamazepine Glucuronide, periplasmatic, no gene assigned.
- 2-Hydroxycarbamazepine [cytosol] → 2-Hydroxycarbamazepine [periplasm]. beta-glucuronidase reaction product export 2-Hydroxycarbamazepine, periplasmatic, no gene assigned.
- 2-Hydroxycarbamazepine [extracellular space] ⇌ 2-Hydroxycarbamazepine [periplasm]. 2-Hydroxycarbamazepine diffusion extracellular to periplasm, no gene assigned.
- 2-Hydroxymetronidazole Glucuronide [extracellular space] ⇌ 2-Hydroxymetronidazole Glucuronide [periplasm]. 2-Hydroxymetronidazole Glucuronide diffusion extracellular to periplasm, no gene assigned.
- 2-Hydroxymetronidazole Glucuronide [periplasm] + H+ [periplasm] → 2-Hydroxymetronidazole Glucuronide [cytosol] + H+ [cytosol]. Glucuronate transport in via proton symport 2-Hydroxymetronidazole Glucuronide, periplasmatic, no gene assigned.
- 2-Hydroxymetronidazole [cytosol] → 2-Hydroxymetronidazole [periplasm]. beta-glucuronidase reaction product export 2-Hydroxymetronidazole, periplasmatic, no gene assigned.
- 2-Hydroxymetronidazole [extracellular space] ⇌ 2-Hydroxymetronidazole [periplasm]. 2-Hydroxymetronidazole diffusion extracellular to periplasm, no gene assigned.
- (3,4-dihydroxyphenyl)acetate [extracellular space] ⇌ (3,4-dihydroxyphenyl)acetate [periplasm]. (3,4-dihydroxyphenyl)acetate diffusion extracellular to periplasm, no gene assigned.
- (3,4-dihydroxyphenyl)acetate [periplasm] + H+ [periplasm] ⇌ (3,4-dihydroxyphenyl)acetate [cytosol] + H+ [cytosol]. (3,4-dihydroxyphenyl)acetate transport in via proton symport reversible, periplasmatic, no gene assigned.
- L-dopa [extracellular space] ⇌ L-dopa [periplasm]. L-dopa diffusion extracellular to periplasm, no gene assigned.
- L-dopa [periplasm] + Dopamine [cytosol] ⇌ L-dopa [cytosol] + Dopamine [periplasm]. L-Dopa/Dopamine antiport, periplasmatic, no gene assigned.
- Dopamine [extracellular space] ⇌ Dopamine [periplasm]. Dopamine diffusion extracellular to periplasm, no gene assigned.
- 3-hydroxy S-ibuprofen-glucuronide [extracellular space] ⇌ 3-hydroxy S-ibuprofen-glucuronide [periplasm]. 3-hydroxy S-ibuprofen-glucuronide diffusion extracellular to periplasm, no gene assigned.
- 3-hydroxy S-ibuprofen-glucuronide [periplasm] + H+ [periplasm] → 3-hydroxy S-ibuprofen-glucuronide [cytosol] + H+ [cytosol]. Glucuronate transport in via proton symport (in),3-hydroxy S-ibuprofen-glucuronide, periplasmatic, no gene assigned.
- 3-hydroxy S-ibuprofen [cytosol] → 3-hydroxy S-ibuprofen [periplasm]. beta-glucuronidase reaction product export,3-hydroxy S-ibuprofen, periplasmatic, no gene assigned.
- 3-hydroxy S-ibuprofen [extracellular space] ⇌ 3-hydroxy S-ibuprofen [periplasm]. 3-hydroxy S-ibuprofen diffusion extracellular to periplasm, no gene assigned.
- 3-Hydroxyphenylacetate [extracellular space] ⇌ 3-Hydroxyphenylacetate [periplasm]. 3-Hydroxyphenylacetate diffusion extracellular to periplasm, no gene assigned.
- 3-Hydroxyphenylacetate [periplasm] + H+ [periplasm] ⇌ 3-Hydroxyphenylacetate [cytosol] + H+ [cytosol]. 3-Hydroxyphenylacetate transport in via proton symport reversible, periplasmatic, no gene assigned.
- 3-methoxy-acetaminophen [cytosol] → 3-methoxy-acetaminophen [periplasm]. beta-glucuronidase reaction product export 3-methoxy-acetaminophen, periplasmatic, no gene assigned.
- 3-methoxy-acetaminophen [extracellular space] ⇌ 3-methoxy-acetaminophen [periplasm]. 3-methoxy-acetaminophen diffusion extracellular to periplasm, no gene assigned.
- 3-Hydroxy Carbamazepine Glucuronide [extracellular space] ⇌ 3-Hydroxy Carbamazepine Glucuronide [periplasm]. 3-Hydroxy Carbamazepine Glucuronide diffusion extracellular to periplasm, no gene assigned.
- 3-Hydroxy Carbamazepine Glucuronide [periplasm] + H+ [periplasm] → 3-Hydroxy Carbamazepine Glucuronide [cytosol] + H+ [cytosol]. Glucuronate transport in via proton symport 3-Hydroxy Carbamazepine Glucuronide, periplasmatic, no gene assigned.
- 3-Hydroxycarbamazepine [cytosol] → 3-Hydroxycarbamazepine [periplasm]. beta-glucuronidase reaction product export 3-Hydroxycarbamazepine, periplasmatic, no gene assigned.
- 3-Hydroxycarbamazepine [extracellular space] ⇌ 3-Hydroxycarbamazepine [periplasm]. 3-Hydroxycarbamazepine diffusion extracellular to periplasm, no gene assigned.
- 3-Hydroxydesloratadine Glucuronide [extracellular space] ⇌ 3-Hydroxydesloratadine Glucuronide [periplasm]. 3-Hydroxydesloratadine Glucuronide diffusion extracellular to periplasm, no gene assigned.
- 3-Hydroxydesloratadine Glucuronide [periplasm] + H+ [periplasm] → 3-Hydroxydesloratadine Glucuronide [cytosol] + H+ [cytosol]. Glucuronate transport in via proton symport 3-Hydroxydesloratadine Glucuronide, periplasmatic, no gene assigned.
- 3-Hydroxydesloratadine [cytosol] → 3-Hydroxydesloratadine [periplasm]. beta-glucuronidase reaction product export 3-Hydroxydesloratadine, periplasmatic, no gene assigned.
- 3-Hydroxydesloratadine [extracellular space] ⇌ 3-Hydroxydesloratadine [periplasm]. 3-Hydroxydesloratadine diffusion extracellular to periplasm, no gene assigned.
- 3-Hydroxy N-Desethylamiodarone Glucuronide (3-Hydroxy_MDEA_Glc) (M15) [extracellular space] ⇌ 3-Hydroxy N-Desethylamiodarone Glucuronide (3-Hydroxy_MDEA_Glc) (M15) [periplasm]. 3-Hydroxy N-Desethylamiodarone Glucuronide (3-Hydroxy_MDEA_Glc) (M15) diffusion extracellular to periplasm, no gene assigned.
- 3-Hydroxy N-Desethylamiodarone Glucuronide (3-Hydroxy_MDEA_Glc) (M15) [periplasm] + H+ [periplasm] → 3-Hydroxy N-Desethylamiodarone Glucuronide (3-Hydroxy_MDEA_Glc) (M15) [cytosol] + H+ [cytosol]. Glucuronate transport in via proton symport 3-Hydroxy N-Desethylamiodarone Glucuronide (3-Hydroxy_MDEA_Glc) (M15), periplasmatic, no gene assigned.
- 3-Hydroxy N-Desethylamiodarone (3-Hydroxy_MDEA) (M8) [cytosol] → 3-Hydroxy N-Desethylamiodarone (3-Hydroxy_MDEA) (M8) [periplasm]. beta-glucuronidase reaction product export 3-Hydroxy N-Desethylamiodarone (3-Hydroxy_MDEA) (M8), periplasmatic, no gene assigned.
- 3-Hydroxy N-Desethylamiodarone (3-Hydroxy_MDEA) (M8) [extracellular space] ⇌ 3-Hydroxy N-Desethylamiodarone (3-Hydroxy_MDEA) (M8) [periplasm]. 3-Hydroxy N-Desethylamiodarone (3-Hydroxy_MDEA) (M8) diffusion extracellular to periplasm, no gene assigned.
- 3-Hydroxymorphinan O-Glucuronide [extracellular space] ⇌ 3-Hydroxymorphinan O-Glucuronide [periplasm]. 3-Hydroxymorphinan O-Glucuronide diffusion extracellular to periplasm, no gene assigned.
- 3-Hydroxymorphinan O-Glucuronide [periplasm] + H+ [periplasm] → 3-Hydroxymorphinan O-Glucuronide [cytosol] + H+ [cytosol]. Glucuronate transport in via proton symport 3-Hydroxymorphinan O-Glucuronide, periplasmatic, no gene assigned.
- 3-Hydroxymorphinan [cytosol] → 3-Hydroxymorphinan [periplasm]. beta-glucuronidase reaction product export 3-Hydroxymorphinan, periplasmatic, no gene assigned.
- 3-Hydroxymorphinan [extracellular space] ⇌ 3-Hydroxymorphinan [periplasm]. 3-Hydroxymorphinan diffusion extracellular to periplasm, no gene assigned.
- 4-Aminobutanoate [extracellular space] ⇌ 4-Aminobutanoate [periplasm]. 4-Aminobutanoate diffusion extracellular to periplasm, no gene assigned.
- 4-Aminobutanoate [periplasm] + H+ [periplasm] → 4-Aminobutanoate [cytosol] + H+ [cytosol]. 4-aminobutyrate reversible transport in via proton symport, irreversible, periplasmatic, no gene assigned.
- 4-Aminobutanoate [cytosol] + L-glutamate [periplasm] ⇌ 4-Aminobutanoate [periplasm] + L-glutamate [cytosol]. 4-aminobutyrate/glutamate antiport, periplasmatic, no gene assigned.
- 4-Aminobenzoate [extracellular space] ⇌ 4-Aminobenzoate [periplasm]. 4-Aminobenzoate diffusion extracellular to periplasm, no gene assigned.
- 4-Aminobenzoate [periplasm] + H+ [periplasm] → 4-Aminobenzoate [cytosol] + H+ [cytosol]. 4-aminobenzoic acid transport via proton symport, periplasmatic, no gene assigned.
- 4-Dehydroxytempol 1-O-Glucuronide [extracellular space] ⇌ 4-Dehydroxytempol 1-O-Glucuronide [periplasm]. 4-Dehydroxytempol 1-O-Glucuronide diffusion extracellular to periplasm, no gene assigned.
- 4-Dehydroxytempol 1-O-Glucuronide [periplasm] + H+ [periplasm] → 4-Dehydroxytempol 1-O-Glucuronide [cytosol] + H+ [cytosol]. Glucuronate transport in via proton symport 4-Dehydroxytempol 1-O-Glucuronide, periplasmatic, no gene assigned.
- 4-Dehydroxytempol [cytosol] → 4-Dehydroxytempol [periplasm]. beta-glucuronidase reaction product export 4-Dehydroxytempol, periplasmatic, no gene assigned.
- 4-Dehydroxytempol [extracellular space] ⇌ 4-Dehydroxytempol [periplasm]. 4-Dehydroxytempol diffusion extracellular to periplasm, no gene assigned.
- 4-OH-midazolam-glucuronide [extracellular space] ⇌ 4-OH-midazolam-glucuronide [periplasm]. 4-OH-midazolam-glucuronide diffusion extracellular to periplasm, no gene assigned.
- 4-OH-midazolam-glucuronide [periplasm] + H+ [periplasm] → 4-OH-midazolam-glucuronide [cytosol] + H+ [cytosol]. Glucuronate transport in via proton symport 4-OH-midazolam-glucuronide, periplasmatic, no gene assigned.
- (4-hydroxyphenyl)acetaldehyde [extracellular space] ⇌ (4-hydroxyphenyl)acetaldehyde [periplasm]. (4-hydroxyphenyl)acetaldehyde diffusion extracellular to periplasm, no gene assigned.
- (4-hydroxyphenyl)acetaldehyde [periplasm] + H+ [periplasm] ⇌ (4-hydroxyphenyl)acetaldehyde [cytosol] + H+ [cytosol]. (4-hydroxyphenyl)acetaldehyde transport in via proton symport reversible, periplasmatic, no gene assigned.
- 4-OH-midazolam [cytosol] → 4-OH-midazolam [periplasm]. beta-glucuronidase reaction product export 4-OH-midazolam, periplasmatic, no gene assigned.
- 4-OH-midazolam [extracellular space] ⇌ 4-OH-midazolam [periplasm]. 4-OH-midazolam diffusion extracellular to periplasm, no gene assigned.
- 4-Hydroxydiclofenac Glucuronide [extracellular space] ⇌ 4-Hydroxydiclofenac Glucuronide [periplasm]. 4-Hydroxydiclofenac Glucuronide diffusion extracellular to periplasm, no gene assigned.
- 4-Hydroxydiclofenac Glucuronide [periplasm] + H+ [periplasm] → 4-Hydroxydiclofenac Glucuronide [cytosol] + H+ [cytosol]. Glucuronate transport in via proton symport 4-Hydroxydiclofenac Glucuronide, periplasmatic, no gene assigned.
- 4-Hydroxydiclofenac [cytosol] → 4-Hydroxydiclofenac [periplasm]. beta-glucuronidase reaction product export 4-Hydroxydiclofenac, periplasmatic, no gene assigned.
- 4-Hydroxydiclofenac [extracellular space] ⇌ 4-Hydroxydiclofenac [periplasm]. 4-Hydroxydiclofenac diffusion extracellular to periplasm, no gene assigned.
- 4-Hydroxybenzyl Ketoprofen Glucuronide [extracellular space] ⇌ 4-Hydroxybenzyl Ketoprofen Glucuronide [periplasm]. 4-Hydroxybenzyl Ketoprofen Glucuronide diffusion extracellular to periplasm, no gene assigned.
- 4-Hydroxybenzyl Ketoprofen Glucuronide [periplasm] + H+ [periplasm] → 4-Hydroxybenzyl Ketoprofen Glucuronide [cytosol] + H+ [cytosol]. Glucuronate transport in via proton symport 4-Hydroxybenzyl Ketoprofen Glucuronide, periplasmatic, no gene assigned.
- 4-Hydroxybenzyl Ketoprofen [cytosol] → 4-Hydroxybenzyl Ketoprofen [periplasm]. beta-glucuronidase reaction product export 4-Hydroxybenzyl Ketoprofen, periplasmatic, no gene assigned.
- 4-Hydroxybenzyl Ketoprofen [extracellular space] ⇌ 4-Hydroxybenzyl Ketoprofen [periplasm]. 4-Hydroxybenzyl Ketoprofen diffusion extracellular to periplasm, no gene assigned.
- 4-Hydroxy Levamisole Glucuronide [extracellular space] ⇌ 4-Hydroxy Levamisole Glucuronide [periplasm]. 4-Hydroxy Levamisole Glucuronide diffusion extracellular to periplasm, no gene assigned.
- 4-Hydroxy Levamisole Glucuronide [periplasm] + H+ [periplasm] → 4-Hydroxy Levamisole Glucuronide [cytosol] + H+ [cytosol]. Glucuronate transport in via proton symport 4-Hydroxy Levamisole Glucuronide, periplasmatic, no gene assigned.
- 4-Hydroxy Levamisole (M1) [cytosol] → 4-Hydroxy Levamisole (M1) [periplasm]. beta-glucuronidase reaction product export 4-Hydroxy Levamisole (M1), periplasmatic, no gene assigned.
- 4-Hydroxy Levamisole (M1) [extracellular space] ⇌ 4-Hydroxy Levamisole (M1) [periplasm]. 4-Hydroxy Levamisole (M1) diffusion extracellular to periplasm, no gene assigned.
- 4-Hydroxymethamphetamine Glucuronide [extracellular space] ⇌ 4-Hydroxymethamphetamine Glucuronide [periplasm]. 4-Hydroxymethamphetamine Glucuronide diffusion extracellular to periplasm, no gene assigned.
- 4-Hydroxymethamphetamine Glucuronide [periplasm] + H+ [periplasm] → 4-Hydroxymethamphetamine Glucuronide [cytosol] + H+ [cytosol]. Glucuronate transport in via proton symport 4-Hydroxymethamphetamine Glucuronide, periplasmatic, no gene assigned.
- 4-Hydroxymethamphetamine [cytosol] → 4-Hydroxymethamphetamine [periplasm]. beta-glucuronidase reaction product export 4-Hydroxymethamphetamine, periplasmatic, no gene assigned.
- 4-Hydroxymethamphetamine [extracellular space] ⇌ 4-Hydroxymethamphetamine [periplasm]. 4-Hydroxymethamphetamine diffusion extracellular to periplasm, no gene assigned.
- 4-Hydroxypropranolol Glucuronide [extracellular space] ⇌ 4-Hydroxypropranolol Glucuronide [periplasm]. 4-Hydroxypropranolol Glucuronide diffusion extracellular to periplasm, no gene assigned.
- 4-Hydroxypropranolol Glucuronide [periplasm] + H+ [periplasm] → 4-Hydroxypropranolol Glucuronide [cytosol] + H+ [cytosol]. Glucuronate transport in via proton symport 4-Hydroxypropranolol Glucuronide, periplasmatic, no gene assigned.
- 4-Hydroxypropanolol [cytosol] → 4-Hydroxypropanolol [periplasm]. beta-glucuronidase reaction product export 4-Hydroxypropanolol, periplasmatic, no gene assigned.
- 4-Hydroxypropanolol [extracellular space] ⇌ 4-Hydroxypropanolol [periplasm]. 4-Hydroxypropanolol diffusion extracellular to periplasm, no gene assigned.
- 4-Hydroxy Triazolam Glucuronide [extracellular space] ⇌ 4-Hydroxy Triazolam Glucuronide [periplasm]. 4-Hydroxy Triazolam Glucuronide diffusion extracellular to periplasm, no gene assigned.
- 4-Hydroxy Triazolam Glucuronide [periplasm] + H+ [periplasm] → 4-Hydroxy Triazolam Glucuronide [cytosol] + H+ [cytosol]. Glucuronate transport in via proton symport 4-Hydroxy Triazolam Glucuronide, periplasmatic, no gene assigned.
- 4-Hydroxytriazolam [cytosol] → 4-Hydroxytriazolam [periplasm]. beta-glucuronidase reaction product export 4-Hydroxytriazolam, periplasmatic, no gene assigned.
- 4-Hydroxytriazolam [extracellular space] ⇌ 4-Hydroxytriazolam [periplasm]. 4-Hydroxytriazolam diffusion extracellular to periplasm, no gene assigned.
- 4-Hydroxyvoriconazole Glucuronide [extracellular space] ⇌ 4-Hydroxyvoriconazole Glucuronide [periplasm]. 4-Hydroxyvoriconazole Glucuronide diffusion extracellular to periplasm, no gene assigned.
- 4-Hydroxyvoriconazole Glucuronide [periplasm] + H+ [periplasm] → 4-Hydroxyvoriconazole Glucuronide [cytosol] + H+ [cytosol]. Glucuronate transport in via proton symport 4-Hydroxyvoriconazole Glucuronide, periplasmatic, no gene assigned.
- 4-Hydroxyvoriconazole [cytosol] → 4-Hydroxyvoriconazole [periplasm]. beta-glucuronidase reaction product export 4-Hydroxyvoriconazole, periplasmatic, no gene assigned.
- 4-Hydroxyvoriconazole [extracellular space] ⇌ 4-Hydroxyvoriconazole [periplasm]. 4-Hydroxyvoriconazole diffusion extracellular to periplasm, no gene assigned.
- 5-Aminosalicylic Acid (Mesalamine) [extracellular space] ⇌ 5-Aminosalicylic Acid (Mesalamine) [periplasm]. 5-aminosalicylic acid (Mesalamine) diffusion extracellular to periplasm, no gene assigned.
- 5-Aminosalicylic Acid (Mesalamine) [periplasm] ⇌ 5-Aminosalicylic Acid (Mesalamine) [cytosol]. 5-aminosalicylic acid permease, periplasmatic, no gene assigned.
- 5-Fluorouracil [extracellular space] ⇌ 5-Fluorouracil [periplasm]. 5-Fluorouracil diffusion extracellular to periplasm, no gene assigned.
- 5-Fluorouracil [periplasm] ⇌ 5-Fluorouracil [cytosol]. 5-Fluorouracil transport via Faciliated Diffusion, periplasmatic, no gene assigned.
- 5-Methylthioadenosine [extracellular space] ⇌ 5-Methylthioadenosine [periplasm]. 5-Methylthioadenosine diffusion extracellular to periplasm, no gene assigned.
- 5-Methylthioadenosine [periplasm] ⇌ 5-Methylthioadenosine [cytosol]. Transport of 5-S-Methyl-5-Thioadenosine, periplasmatic, no gene assigned.
- 5-Methyltetrahydrofolate [extracellular space] ⇌ 5-Methyltetrahydrofolate [periplasm]. 5-Methyltetrahydrofolate diffusion extracellular to periplasm, no gene assigned.
- 5-hydroxy-fluvastatin-glucuronide [extracellular space] ⇌ 5-hydroxy-fluvastatin-glucuronide [periplasm]. 5-hydroxy-fluvastatin-glucuronide diffusion extracellular to periplasm, no gene assigned.
- 5-hydroxy-fluvastatin-glucuronide [periplasm] + H+ [periplasm] → 5-hydroxy-fluvastatin-glucuronide [cytosol] + H+ [cytosol]. Glucuronate transport in via proton symport 5-hydroxy-fluvastatin-glucuronide, periplasmatic, no gene assigned.
- 5-hydroxy-fluvastatin [cytosol] → 5-hydroxy-fluvastatin [periplasm]. beta-glucuronidase reaction product export 5-hydroxy-fluvastatin, periplasmatic, no gene assigned.
- 5-hydroxy-fluvastatin [extracellular space] ⇌ 5-hydroxy-fluvastatin [periplasm]. 5-hydroxy-fluvastatin diffusion extracellular to periplasm, no gene assigned.
- 5-Hydroxy-Sulfapyridine-O-Glucuronide [extracellular space] ⇌ 5-Hydroxy-Sulfapyridine-O-Glucuronide [periplasm]. 5-Hydroxy-Sulfapyridine-O-Glucuronide diffusion extracellular to periplasm, no gene assigned.
- 5-Hydroxy-Sulfapyridine-O-Glucuronide [periplasm] + H+ [periplasm] → 5-Hydroxy-Sulfapyridine-O-Glucuronide [cytosol] + H+ [cytosol]. Glucuronate transport in via proton symport 5-Hydroxy-Sulfapyridine-O-Glucuronide, periplasmatic, no gene assigned.
- 5-Hydroxy-Sulfapyridine [cytosol] → 5-Hydroxy-Sulfapyridine [periplasm]. beta-glucuronidase reaction product export 5-Hydroxy-Sulfapyridine, periplasmatic, no gene assigned.
- 5-Hydroxy-Sulfapyridine [extracellular space] ⇌ 5-Hydroxy-Sulfapyridine [periplasm]. 5-Hydroxy-Sulfapyridine diffusion extracellular to periplasm, no gene assigned.
- 6-beta-OH-gliclazide-glucuronide [extracellular space] ⇌ 6-beta-OH-gliclazide-glucuronide [periplasm]. 6-beta-OH-gliclazide-glucuronide diffusion extracellular to periplasm, no gene assigned.
- 6-beta-OH-gliclazide-glucuronide [periplasm] + H+ [periplasm] → 6-beta-OH-gliclazide-glucuronide [cytosol] + H+ [cytosol]. Glucuronate transport in via proton symport 6-beta-OH-gliclazide-glucuronide, periplasmatic, no gene assigned.
- 6-beta-OH-gliclazide [cytosol] → 6-beta-OH-gliclazide [periplasm]. beta-glucuronidase reaction product export 6-beta-OH-gliclazide, periplasmatic, no gene assigned.
- 6-beta-OH-gliclazide [extracellular space] ⇌ 6-beta-OH-gliclazide [periplasm]. 6-beta-OH-gliclazide diffusion extracellular to periplasm, no gene assigned.
- 6-hydroxy-fluvastatin-glucuronide [extracellular space] ⇌ 6-hydroxy-fluvastatin-glucuronide [periplasm]. 6-hydroxy-fluvastatin-glucuronide diffusion extracellular to periplasm, no gene assigned.
- 6-hydroxy-fluvastatin-glucuronide [periplasm] + H+ [periplasm] → 6-hydroxy-fluvastatin-glucuronide [cytosol] + H+ [cytosol]. Glucuronate transport in via proton symport 6-hydroxy-fluvastatin-glucuronide, periplasmatic, no gene assigned.
- 6-hydroxy-fluvastatin [cytosol] → 6-hydroxy-fluvastatin [periplasm]. beta-glucuronidase reaction product export 6-hydroxy-fluvastatin, periplasmatic, no gene assigned.
- 6-hydroxy-fluvastatin [extracellular space] ⇌ 6-hydroxy-fluvastatin [periplasm]. 6-hydroxy-fluvastatin diffusion extracellular to periplasm, no gene assigned.
- 7-Aminoclonazepam [extracellular space] ⇌ 7-Aminoclonazepam [periplasm]. 7-Aminoclonazepam diffusion extracellular to periplasm, no gene assigned.
- 7-beta-OH-gliclazide-glucuronide [extracellular space] ⇌ 7-beta-OH-gliclazide-glucuronide [periplasm]. 7-beta-OH-gliclazide-glucuronide diffusion extracellular to periplasm, no gene assigned.
- 7-beta-OH-gliclazide-glucuronide [periplasm] + H+ [periplasm] → 7-beta-OH-gliclazide-glucuronide [cytosol] + H+ [cytosol]. Glucuronate transport in via proton symport (in),7-beta-OH-gliclazide-glucuronide, periplasmatic, no gene assigned.
- 7-beta-OH-gliclazide [cytosol] → 7-beta-OH-gliclazide [periplasm]. beta-glucuronidase reaction product export,7-beta-OH-gliclazide, periplasmatic, no gene assigned.
- 7-beta-OH-gliclazide [extracellular space] ⇌ 7-beta-OH-gliclazide [periplasm]. 7-beta-OH-gliclazide diffusion extracellular to periplasm, no gene assigned.
- 7-Dehydrochenodeoxycholate [extracellular space] ⇌ 7-Dehydrochenodeoxycholate [periplasm]. 7-Dehydrochenodeoxycholate diffusion extracellular to periplasm, no gene assigned.
- 3alpha,12alpha-Dihydroxy-7-oxo-5beta-cholanate [extracellular space] ⇌ 3alpha,12alpha-Dihydroxy-7-oxo-5beta-cholanate [periplasm]. 3alpha,12alpha-Dihydroxy-7-oxo-5beta-cholanate diffusion extracellular to periplasm, no gene assigned.
- 3alpha,12alpha-Dihydroxy-7-oxo-5beta-cholanate [periplasm] + H+ [periplasm] ⇌ 3alpha,12alpha-Dihydroxy-7-oxo-5beta-cholanate [cytosol] + H+ [cytosol]. Bile acid transport, 7-Dehydrocholate, periplasmatic, no gene assigned.
- 7-hydroxy-Efavirenz Glucuronide [extracellular space] ⇌ 7-hydroxy-Efavirenz Glucuronide [periplasm]. 7-hydroxy-Efavirenz Glucuronide diffusion extracellular to periplasm, no gene assigned.
- 7-hydroxy-Efavirenz Glucuronide [periplasm] + H+ [periplasm] → 7-hydroxy-Efavirenz Glucuronide [cytosol] + H+ [cytosol]. Glucuronate transport in via proton symport 7-hydroxy-Efavirenz Glucuronide, periplasmatic, no gene assigned.
- 7-hydroxy-Efavirenz [cytosol] → 7-hydroxy-Efavirenz [periplasm]. beta-glucuronidase reaction product export 7-hydroxy-Efavirenz, periplasmatic, no gene assigned.
- 7-hydroxy-Efavirenz [extracellular space] ⇌ 7-hydroxy-Efavirenz [periplasm]. 7-hydroxy-Efavirenz diffusion extracellular to periplasm, no gene assigned.
- 8,14-Dihydroxyefavirenz Glucuronide [extracellular space] ⇌ 8,14-Dihydroxyefavirenz Glucuronide [periplasm]. 8,14-Dihydroxyefavirenz Glucuronide diffusion extracellular to periplasm, no gene assigned.
- 8,14-Dihydroxyefavirenz Glucuronide [periplasm] + H+ [periplasm] → 8,14-Dihydroxyefavirenz Glucuronide [cytosol] + H+ [cytosol]. Glucuronate transport in via proton symport 8 14-Dihydroxyefavirenz Glucuronide, periplasmatic, no gene assigned.
- 8,14-Dihydroxyefavirenz [cytosol] → 8,14-Dihydroxyefavirenz [periplasm]. beta-glucuronidase reaction product export 8 14-Dihydroxyefavirenz, periplasmatic, no gene assigned.
- 8,14-Dihydroxyefavirenz [extracellular space] ⇌ 8,14-Dihydroxyefavirenz [periplasm]. 8,14-Dihydroxyefavirenz diffusion extracellular to periplasm, no gene assigned.
- 8-hydroxy-Efavirenz Glucuronide [extracellular space] ⇌ 8-hydroxy-Efavirenz Glucuronide [periplasm]. 8-hydroxy-Efavirenz Glucuronide diffusion extracellular to periplasm, no gene assigned.
- 8-hydroxy-Efavirenz Glucuronide [periplasm] + H+ [periplasm] → 8-hydroxy-Efavirenz Glucuronide [cytosol] + H+ [cytosol]. Glucuronate transport in via proton symport 8-hydroxy-Efavirenz Glucuronide, periplasmatic, no gene assigned.
- 8-hydroxy-Efavirenz [cytosol] → 8-hydroxy-Efavirenz [periplasm]. beta-glucuronidase reaction product export 8-hydroxy-Efavirenz, periplasmatic, no gene assigned.
- 8-hydroxy-Efavirenz [extracellular space] ⇌ 8-hydroxy-Efavirenz [periplasm]. 8-hydroxy-Efavirenz diffusion extracellular to periplasm, no gene assigned.
- N-Acetyl-5-Aminosalicylic Acid [cytosol] ⇌ N-Acetyl-5-Aminosalicylic Acid [periplasm]. N-Acetyl-5-Aminosalicylic Acid permease, periplasmatic, no gene assigned.
- N-Acetyl-5-Aminosalicylic Acid [extracellular space] ⇌ N-Acetyl-5-Aminosalicylic Acid [periplasm]. N-Acetyl-5-Aminosalicylic Acid diffusion extracellular to periplasm, no gene assigned.
- Acetoacetate [extracellular space] ⇌ Acetoacetate [periplasm]. acetoacetate diffusion extracellular to periplasm, no gene assigned.
- Acetoacetate [periplasm] + H+ [periplasm] ⇌ Acetoacetate [cytosol] + H+ [cytosol]. Acetoacetate Transport via Proton Symport, periplasmatic, no gene assigned.
- Acetaldehyde [extracellular space] ⇌ Acetaldehyde [periplasm]. acetaldehyde diffusion extracellular to periplasm, no gene assigned.
- Acetaldehyde [periplasm] ⇌ Acetaldehyde [cytosol]. Acetaldehyde Reversible Transport, periplasmatic, no gene assigned.
- N-acetyl-D-glucosamine [extracellular space] ⇌ N-acetyl-D-glucosamine [periplasm]. N-acetyl-D-glucosamine diffusion extracellular to periplasm, no gene assigned.
- N-acetyl-D-glucosamine [periplasm] + Phosphoenolpyruvate [cytosol] → N-acetyl-D-glucosamine 6-phosphate(2-) [cytosol] + Pyruvate [cytosol]. N-Acetyl-D-glucosamine transport via PEP:Pyr PTS, periplasmatic, no gene assigned.
- N-Acetylisoniazid [cytosol] ⇌ N-Acetylisoniazid [periplasm]. N-Acetylisoniazid permease, periplasmatic, no gene assigned.
- N-Acetylisoniazid [extracellular space] ⇌ N-Acetylisoniazid [periplasm]. N-Acetylisoniazid diffusion extracellular to periplasm, no gene assigned.
- Acetaminophen glucuronide [extracellular space] ⇌ Acetaminophen glucuronide [periplasm]. Acetaminophen glucuronide diffusion extracellular to periplasm, no gene assigned.
- Acetaminophen glucuronide [periplasm] + H+ [periplasm] → Acetaminophen glucuronide [cytosol] + H+ [cytosol]. Glucuronate transport in via proton symport Acetaminophen glucuronide, periplasmatic, no gene assigned.
- Acetaminophen Glucuronide [extracellular space] ⇌ Acetaminophen Glucuronide [periplasm]. Acetaminophen Glucuronide diffusion extracellular to periplasm, no gene assigned.
- Acetaminophen Glucuronide [periplasm] + H+ [periplasm] → Acetaminophen Glucuronide [cytosol] + H+ [cytosol]. Glucuronate transport in via proton symport Acetaminophen Glucuronide, periplasmatic, no gene assigned.
- acetaminophen/ paracetamol [cytosol] → acetaminophen/ paracetamol [periplasm]. beta-glucuronidase reaction product export Acetaminophen, periplasmatic, no gene assigned.
- acetaminophen/ paracetamol [extracellular space] ⇌ acetaminophen/ paracetamol [periplasm]. acetaminophen/ paracetamol diffusion extracellular to periplasm, no gene assigned.
- Acetyl 4-Aminobenzoylglycine Glucuronide [extracellular space] ⇌ Acetyl 4-Aminobenzoylglycine Glucuronide [periplasm]. Acetyl 4-Aminobenzoylglycine Glucuronide diffusion extracellular to periplasm, no gene assigned.
- Acetyl 4-Aminobenzoylglycine Glucuronide [periplasm] + H+ [periplasm] → Acetyl 4-Aminobenzoylglycine Glucuronide [cytosol] + H+ [cytosol]. Glucuronate transport in via proton symport Acetyl 4-Aminobenzoylglycine Glucuronide, periplasmatic, no gene assigned.
- Acetyl 4-Aminobenzoylglycine [cytosol] → Acetyl 4-Aminobenzoylglycine [periplasm]. beta-glucuronidase reaction product export Acetyl 4-Aminobenzoylglycine, periplasmatic, no gene assigned.
- Acetyl 4-Aminobenzoylglycine [extracellular space] ⇌ Acetyl 4-Aminobenzoylglycine [periplasm]. Acetyl 4-Aminobenzoylglycine diffusion extracellular to periplasm, no gene assigned.
- Acetate [extracellular space] ⇌ Acetate [periplasm]. acetate diffusion extracellular to periplasm, no gene assigned.